A KEGG organism pathway
Organism: Mycolicibacterium fallax (Prokaryotes > Bacteria > Actinomycetota > Mycolicibacterium) (part 1 of 8)
Genes are placed on KEGG's reference pathway by orthology. The organism may not use every step.

Reaction sequence 1
1) Acetyl-[acyl-carrier protein] + Malonyl-[acyl-carrier protein] <=> Acetoacetyl-[acp]. Acetyl-[acyl-carrier protein] + Malonyl-[acyl-carrier protein] <=> Acetoacetyl-[acp] + CO2 + Acyl-carrier protein (R04355, EC 2.3.1.-). Catalysed by fatty acid synthase, bacteria type: MFAL_01750.
2) Acetoacetyl-[acp] <=> (3R)-3-Hydroxybutanoyl-[acyl-carrier protein]. (3R)-3-Hydroxybutanoyl-[acyl-carrier protein] + NADP+ <=> Acetoacetyl-[acp] + NADPH + H+ (R04533, EC 1.1.1.100, 2.3.1.-). Catalysed by 3-oxoacyl-[acyl-carrier protein] reductase: MFAL_24540, fabG4 (MFAL_24560), fabG_4 (MFAL_26500), MFAL_34940; fatty acid synthase, bacteria type: MFAL_01750.
3) (3R)-3-Hydroxybutanoyl-[acyl-carrier protein] <=> But-2-enoyl-[acyl-carrier protein]. (3R)-3-Hydroxybutanoyl-[acyl-carrier protein] <=> But-2-enoyl-[acyl-carrier protein] + H2O (R04428, EC 2.3.1.-). Catalysed by fatty acid synthase, bacteria type: MFAL_01750.
4) But-2-enoyl-[acyl-carrier protein] <=> Butyryl-[acp]. Butyryl-[acp] + NAD+ <=> But-2-enoyl-[acyl-carrier protein] + NADH + H+ (R04429, EC 2.3.1.-). Catalysed by fatty acid synthase, bacteria type: MFAL_01750.
5) Butyryl-[acp] + Malonyl-[acyl-carrier protein] <=> 3-Oxohexanoyl-[acp]. Butyryl-[acp] + Malonyl-[acyl-carrier protein] <=> 3-Oxohexanoyl-[acp] + CO2 + Acyl-carrier protein (R04952, EC 2.3.1.-). Catalysed by fatty acid synthase, bacteria type: MFAL_01750.
6) 3-Oxohexanoyl-[acp] <=> (3R)-3-Hydroxyhexanoyl-[acyl-carrier protein]. (3R)-3-Hydroxyhexanoyl-[acyl-carrier protein] + NADP+ <=> 3-Oxohexanoyl-[acp] + NADPH + H+ (R04953, EC 1.1.1.100, 2.3.1.-). Catalysed by 3-oxoacyl-[acyl-carrier protein] reductase: MFAL_24540, fabG4, fabG_4, MFAL_34940; fatty acid synthase, bacteria type: MFAL_01750.
7) (3R)-3-Hydroxyhexanoyl-[acyl-carrier protein] <=> trans-Hex-2-enoyl-[acp]. (3R)-3-Hydroxyhexanoyl-[acyl-carrier protein] <=> trans-Hex-2-enoyl-[acp] + H2O (R04954, EC 2.3.1.-). Catalysed by fatty acid synthase, bacteria type: MFAL_01750.
8) trans-Hex-2-enoyl-[acp] <=> Hexanoyl-[acp]. Hexanoyl-[acp] + NAD+ <=> trans-Hex-2-enoyl-[acp] + NADH + H+ (R04955, EC 2.3.1.-). Catalysed by fatty acid synthase, bacteria type: MFAL_01750.
9) Hexanoyl-[acp] + Malonyl-[acyl-carrier protein] <=> 3-Oxooctanoyl-[acp]. Hexanoyl-[acp] + Malonyl-[acyl-carrier protein] <=> 3-Oxooctanoyl-[acp] + CO2 + Acyl-carrier protein (R04957, EC 2.3.1.-). Catalysed by fatty acid synthase, bacteria type: MFAL_01750.
10) 3-Oxooctanoyl-[acp] <=> (3R)-3-Hydroxyoctanoyl-[acyl-carrier protein]. (3R)-3-Hydroxyoctanoyl-[acyl-carrier protein] + NADP+ <=> 3-Oxooctanoyl-[acp] + NADPH + H+ (R04536, EC 1.1.1.100, 2.3.1.-). Catalysed by 3-oxoacyl-[acyl-carrier protein] reductase: MFAL_24540, fabG4, fabG_4, MFAL_34940; fatty acid synthase, bacteria type: MFAL_01750.
11) (3R)-3-Hydroxyoctanoyl-[acyl-carrier protein] <=> trans-Oct-2-enoyl-[acp]. (3R)-3-Hydroxyoctanoyl-[acyl-carrier protein] <=> trans-Oct-2-enoyl-[acp] + H2O (R04537, EC 2.3.1.-). Catalysed by fatty acid synthase, bacteria type: MFAL_01750.
12) trans-Oct-2-enoyl-[acp] <=> Octanoyl-[acp]. Octanoyl-[acp] + NAD+ <=> trans-Oct-2-enoyl-[acp] + NADH + H+ (R04958, EC 2.3.1.-). Catalysed by fatty acid synthase, bacteria type: MFAL_01750.
13) Octanoyl-[acp] + Malonyl-[acyl-carrier protein] <=> 3-Oxodecanoyl-[acp]. Octanoyl-[acp] + Malonyl-[acyl-carrier protein] <=> 3-Oxodecanoyl-[acp] + CO2 + Acyl-carrier protein (R04960, EC 2.3.1.-). Catalysed by fatty acid synthase, bacteria type: MFAL_01750.
14) 3-Oxodecanoyl-[acp] <=> (3R)-3-Hydroxydecanoyl-[acyl-carrier protein]. (3R)-3-Hydroxydecanoyl-[acyl-carrier protein] + NADP+ <=> 3-Oxodecanoyl-[acp] + NADPH (R04534, EC 1.1.1.100, 2.3.1.-). Catalysed by 3-oxoacyl-[acyl-carrier protein] reductase: MFAL_24540, fabG4, fabG_4, MFAL_34940; fatty acid synthase, bacteria type: MFAL_01750.
15) (3R)-3-Hydroxydecanoyl-[acyl-carrier protein] <=> trans-Dec-2-enoyl-[acp]. (3R)-3-Hydroxydecanoyl-[acyl-carrier protein] <=> trans-Dec-2-enoyl-[acp] + H2O (R04535, EC 2.3.1.-). Catalysed by fatty acid synthase, bacteria type: MFAL_01750.
16) trans-Dec-2-enoyl-[acp] <=> Decanoyl-[acp]. Decanoyl-[acp] + NAD+ <=> trans-Dec-2-enoyl-[acp] + NADH + H+ (R04961, EC 2.3.1.-). Catalysed by fatty acid synthase, bacteria type: MFAL_01750.
17) Decanoyl-[acp] + Malonyl-[acyl-carrier protein] <=> 3-Oxododecanoyl-[acp]. Decanoyl-[acp] + Malonyl-[acyl-carrier protein] <=> 3-Oxododecanoyl-[acp] + CO2 + Acyl-carrier protein (R04963, EC 2.3.1.-). Catalysed by fatty acid synthase, bacteria type: MFAL_01750.
18) 3-Oxododecanoyl-[acp] <=> (3R)-3-Hydroxydodecanoyl-[acyl-carrier protein]. (3R)-3-Hydroxydodecanoyl-[acyl-carrier protein] + NADP+ <=> 3-Oxododecanoyl-[acp] + NADPH + H+ (R04964, EC 1.1.1.100, 2.3.1.-). Catalysed by 3-oxoacyl-[acyl-carrier protein] reductase: MFAL_24540, fabG4, fabG_4, MFAL_34940; fatty acid synthase, bacteria type: MFAL_01750.
19) (3R)-3-Hydroxydodecanoyl-[acyl-carrier protein] <=> trans-Dodec-2-enoyl-[acp]. (3R)-3-Hydroxydodecanoyl-[acyl-carrier protein] <=> trans-Dodec-2-enoyl-[acp] + H2O (R04965, EC 2.3.1.-). Catalysed by fatty acid synthase, bacteria type: MFAL_01750.
20) trans-Dodec-2-enoyl-[acp] <=> Dodecanoyl-[acyl-carrier protein]. Dodecanoyl-[acyl-carrier protein] + NAD+ <=> trans-Dodec-2-enoyl-[acp] + NADH + H+ (R04724, EC 2.3.1.-). Catalysed by fatty acid synthase, bacteria type: MFAL_01750.
21) Dodecanoyl-[acyl-carrier protein] + Malonyl-[acyl-carrier protein] <=> 3-Oxotetradecanoyl-[acp]. Dodecanoyl-[acyl-carrier protein] + Malonyl-[acyl-carrier protein] <=> 3-Oxotetradecanoyl-[acp] + CO2 + Acyl-carrier protein (R04726, EC 2.3.1.-). Catalysed by fatty acid synthase, bacteria type: MFAL_01750.
22) 3-Oxotetradecanoyl-[acp] <=> (3R)-3-Hydroxytetradecanoyl-[acyl-carrier protein]. (3R)-3-Hydroxytetradecanoyl-[acyl-carrier protein] + NADP+ <=> 3-Oxotetradecanoyl-[acp] + NADPH + H+ (R04566, EC 1.1.1.100, 2.3.1.-). Catalysed by 3-oxoacyl-[acyl-carrier protein] reductase: MFAL_24540, fabG4, fabG_4, MFAL_34940; fatty acid synthase, bacteria type: MFAL_01750.
23) (3R)-3-Hydroxytetradecanoyl-[acyl-carrier protein] <=> trans-Tetradec-2-enoyl-[acp]. (3R)-3-Hydroxytetradecanoyl-[acyl-carrier protein] <=> trans-Tetradec-2-enoyl-[acp] + H2O (R04568, EC 2.3.1.-). Catalysed by fatty acid synthase, bacteria type: MFAL_01750.
24) trans-Tetradec-2-enoyl-[acp] <=> Tetradecanoyl-[acp]. Tetradecanoyl-[acp] + NAD+ <=> trans-Tetradec-2-enoyl-[acp] + NADH + H+ (R04966, EC 2.3.1.-). Catalysed by fatty acid synthase, bacteria type: MFAL_01750.
25) Tetradecanoyl-[acp] + Malonyl-[acyl-carrier protein] <=> 3-Oxohexadecanoyl-[acp]. Tetradecanoyl-[acp] + Malonyl-[acyl-carrier protein] <=> 3-Oxohexadecanoyl-[acp] + CO2 + Acyl-carrier protein (R04968, EC 2.3.1.-). Catalysed by fatty acid synthase, bacteria type: MFAL_01750.
26) 3-Oxohexadecanoyl-[acp] <=> (3R)-3-Hydroxypalmitoyl-[acyl-carrier protein]. (3R)-3-Hydroxypalmitoyl-[acyl-carrier protein] + NADP+ <=> 3-Oxohexadecanoyl-[acp] + NADPH + H+ (R04543, EC 1.1.1.100, 2.3.1.-). Catalysed by 3-oxoacyl-[acyl-carrier protein] reductase: MFAL_24540, fabG4, fabG_4, MFAL_34940; fatty acid synthase, bacteria type: MFAL_01750.
27) (3R)-3-Hydroxypalmitoyl-[acyl-carrier protein] <=> trans-Hexadec-2-enoyl-[acp]. (3R)-3-Hydroxypalmitoyl-[acyl-carrier protein] <=> trans-Hexadec-2-enoyl-[acp] + H2O (R04544, EC 2.3.1.-). Catalysed by fatty acid synthase, bacteria type: MFAL_01750.
28) trans-Hexadec-2-enoyl-[acp] <=> Hexadecanoyl-[acp]. Hexadecanoyl-[acp] + NAD+ <=> trans-Hexadec-2-enoyl-[acp] + NADH + H+ (R04969, EC 2.3.1.-). Catalysed by fatty acid synthase, bacteria type: MFAL_01750.

Reaction sequence 2 (genes listed for only part of it)
1) Palmitoyl-CoA <=> trans-Hexadec-2-enoyl-CoA. Palmitoyl-CoA + FAD <=> trans-Hexadec-2-enoyl-CoA + FADH2 (R01279, EC 1.3.3.6, 1.3.8.7, 1.3.8.8). Catalysed by acyl-CoA oxidase: MFAL_14220; acyl-CoA dehydrogenase: MFAL_00850, MFAL_00880, MFAL_01560, acd (MFAL_13000), MFAL_13990, MFAL_16910, MFAL_25460, MFAL_30420, fadE13 (MFAL_36710); long-chain-acyl-CoA dehydrogenase: fadE20 (MFAL_04470).
2) trans-Hexadec-2-enoyl-CoA <=> (S)-3-Hydroxyhexadecanoyl-CoA. (S)-3-Hydroxyhexadecanoyl-CoA <=> trans-Hexadec-2-enoyl-CoA + H2O (R04738, EC 4.2.1.17). Catalysed by enoyl-CoA hydratase: MFAL_06460, MFAL_15480, echA17 (MFAL_15970), MFAL_37560; 3-hydroxyacyl-CoA dehydrogenase / enoyl-CoA hydratase / 3-hydroxybutyryl-CoA epimerase: MFAL_35840.
3) (S)-3-Hydroxyhexadecanoyl-CoA <=> 3-Oxopalmitoyl-CoA. (S)-3-Hydroxyhexadecanoyl-CoA + NAD+ <=> 3-Oxopalmitoyl-CoA + NADH + H+ (R04737, EC 1.1.1.35). Catalysed by 3-hydroxyacyl-CoA dehydrogenase / enoyl-CoA hydratase / 3-hydroxybutyryl-CoA epimerase: MFAL_35840.
4) 3-Oxopalmitoyl-CoA <=> Tetradecanoyl-CoA + Acetyl-CoA. Tetradecanoyl-CoA + Acetyl-CoA <=> CoA + 3-Oxopalmitoyl-CoA (R03991, EC 2.3.1.16). Catalysed by acetyl-CoA acyltransferase: MFAL_00870, MFAL_26620, fadA6 (MFAL_32850), MFAL_32990.
5) Tetradecanoyl-CoA <=> trans-Tetradec-2-enoyl-CoA. Tetradecanoyl-CoA + FAD <=> trans-Tetradec-2-enoyl-CoA + FADH2 (R03990, EC 1.3.3.6, 1.3.8.7, 1.3.8.8). Catalysed by acyl-CoA oxidase: MFAL_14220; acyl-CoA dehydrogenase: MFAL_00850, MFAL_00880, MFAL_01560, acd, MFAL_13990, MFAL_16910, MFAL_25460, MFAL_30420, fadE13; long-chain-acyl-CoA dehydrogenase: fadE20.
6) trans-Tetradec-2-enoyl-CoA <=> (S)-3-Hydroxytetradecanoyl-CoA. (S)-3-Hydroxytetradecanoyl-CoA <=> trans-Tetradec-2-enoyl-CoA + H2O (R04740, EC 4.2.1.17). Catalysed by enoyl-CoA hydratase: MFAL_06460, MFAL_15480, echA17, MFAL_37560; 3-hydroxyacyl-CoA dehydrogenase / enoyl-CoA hydratase / 3-hydroxybutyryl-CoA epimerase: MFAL_35840.
7) (S)-3-Hydroxytetradecanoyl-CoA <=> 3-Oxotetradecanoyl-CoA. (S)-3-Hydroxytetradecanoyl-CoA + NAD+ <=> 3-Oxotetradecanoyl-CoA + NADH (R04739, EC 1.1.1.35). Catalysed by 3-hydroxyacyl-CoA dehydrogenase / enoyl-CoA hydratase / 3-hydroxybutyryl-CoA epimerase: MFAL_35840.
8) 3-Oxotetradecanoyl-CoA <=> Lauroyl-CoA + Acetyl-CoA. Lauroyl-CoA + Acetyl-CoA <=> CoA + 3-Oxotetradecanoyl-CoA (R03858, EC 2.3.1.16). Catalysed by acetyl-CoA acyltransferase: MFAL_00870, MFAL_26620, fadA6, MFAL_32990.
9) Lauroyl-CoA <=> 2-trans-Dodecenoyl-CoA. Lauroyl-CoA + FAD <=> 2-trans-Dodecenoyl-CoA + FADH2 (R03857, EC 1.3.3.6, 1.3.8.7, 1.3.8.8). Catalysed by acyl-CoA oxidase: MFAL_14220; acyl-CoA dehydrogenase: MFAL_00850, MFAL_00880, MFAL_01560, acd, MFAL_13990, MFAL_16910, MFAL_25460, MFAL_30420, fadE13; long-chain-acyl-CoA dehydrogenase: fadE20.
10) 2-trans-Dodecenoyl-CoA <=> (S)-3-Hydroxydodecanoyl-CoA. (S)-3-Hydroxydodecanoyl-CoA <=> 2-trans-Dodecenoyl-CoA + H2O (R04170, EC 4.2.1.17). Catalysed by enoyl-CoA hydratase: MFAL_06460, MFAL_15480, echA17, MFAL_37560; 3-hydroxyacyl-CoA dehydrogenase / enoyl-CoA hydratase / 3-hydroxybutyryl-CoA epimerase: MFAL_35840.
11) (S)-3-Hydroxydodecanoyl-CoA <=> 3-Oxododecanoyl-CoA. (S)-3-Hydroxydodecanoyl-CoA + NAD+ <=> 3-Oxododecanoyl-CoA + NADH + H+ (R04741, EC 1.1.1.35). Catalysed by 3-hydroxyacyl-CoA dehydrogenase / enoyl-CoA hydratase / 3-hydroxybutyryl-CoA epimerase: MFAL_35840.
12) 3-Oxododecanoyl-CoA <=> Decanoyl-CoA + Acetyl-CoA. Decanoyl-CoA + Acetyl-CoA <=> CoA + 3-Oxododecanoyl-CoA (R04742, EC 2.3.1.16). Catalysed by acetyl-CoA acyltransferase: MFAL_00870, MFAL_26620, fadA6, MFAL_32990.
13) Decanoyl-CoA <=> trans-Dec-2-enoyl-CoA. Decanoyl-CoA + FAD <=> trans-Dec-2-enoyl-CoA + FADH2 (R04754, EC 1.3.3.6, 1.3.8.7, 1.3.8.8). Catalysed by acyl-CoA oxidase: MFAL_14220; acyl-CoA dehydrogenase: MFAL_00850, MFAL_00880, MFAL_01560, acd, MFAL_13990, MFAL_16910, MFAL_25460, MFAL_30420, fadE13; long-chain-acyl-CoA dehydrogenase: fadE20.
14) trans-Dec-2-enoyl-CoA <=> (S)-Hydroxydecanoyl-CoA. (S)-Hydroxydecanoyl-CoA <=> trans-Dec-2-enoyl-CoA + H2O (R04744, EC 4.2.1.17). Catalysed by enoyl-CoA hydratase: MFAL_06460, MFAL_15480, echA17, MFAL_37560; 3-hydroxyacyl-CoA dehydrogenase / enoyl-CoA hydratase / 3-hydroxybutyryl-CoA epimerase: MFAL_35840.
15) (S)-Hydroxydecanoyl-CoA <=> 3-Oxodecanoyl-CoA. Reaction R04743. No gene is listed for this step.
16) 3-Oxodecanoyl-CoA <=> Octanoyl-CoA + Acetyl-CoA. Octanoyl-CoA + Acetyl-CoA <=> CoA + 3-Oxodecanoyl-CoA (R03778, EC 2.3.1.16). Catalysed by acetyl-CoA acyltransferase: MFAL_00870, MFAL_26620, fadA6, MFAL_32990.
17) Octanoyl-CoA <=> trans-Oct-2-enoyl-CoA. Octanoyl-CoA + FAD <=> trans-Oct-2-enoyl-CoA + FADH2 (R03777, EC 1.3.3.6, 1.3.8.7, 1.3.8.8). Catalysed by acyl-CoA oxidase: MFAL_14220; acyl-CoA dehydrogenase: MFAL_00850, MFAL_00880, MFAL_01560, acd, MFAL_13990, MFAL_16910, MFAL_25460, MFAL_30420, fadE13; long-chain-acyl-CoA dehydrogenase: fadE20.
18) trans-Oct-2-enoyl-CoA <=> (S)-3-Hydroxyoctanoyl-CoA. (S)-3-Hydroxyoctanoyl-CoA <=> trans-Oct-2-enoyl-CoA + H2O (R04746, EC 4.2.1.17). Catalysed by enoyl-CoA hydratase: MFAL_06460, MFAL_15480, echA17, MFAL_37560; 3-hydroxyacyl-CoA dehydrogenase / enoyl-CoA hydratase / 3-hydroxybutyryl-CoA epimerase: MFAL_35840.
19) (S)-3-Hydroxyoctanoyl-CoA <=> 3-Oxooctanoyl-CoA. (S)-3-Hydroxyoctanoyl-CoA + NAD+ <=> 3-Oxooctanoyl-CoA + NADH + H+ (R04745, EC 1.1.1.35). Catalysed by 3-hydroxyacyl-CoA dehydrogenase / enoyl-CoA hydratase / 3-hydroxybutyryl-CoA epimerase: MFAL_35840.
20) 3-Oxooctanoyl-CoA <=> Hexanoyl-CoA + Acetyl-CoA. Hexanoyl-CoA + Acetyl-CoA <=> CoA + 3-Oxooctanoyl-CoA (R04747, EC 2.3.1.16). Catalysed by acetyl-CoA acyltransferase: MFAL_00870, MFAL_26620, fadA6, MFAL_32990.
21) Hexanoyl-CoA <=> trans-Hex-2-enoyl-CoA. Hexanoyl-CoA + FAD <=> trans-Hex-2-enoyl-CoA + FADH2 (R04751, EC 1.3.3.6, 1.3.8.7, 1.3.8.8). Catalysed by acyl-CoA oxidase: MFAL_14220; acyl-CoA dehydrogenase: MFAL_00850, MFAL_00880, MFAL_01560, acd, MFAL_13990, MFAL_16910, MFAL_25460, MFAL_30420, fadE13; long-chain-acyl-CoA dehydrogenase: fadE20.
22) trans-Hex-2-enoyl-CoA <=> (S)-Hydroxyhexanoyl-CoA. (S)-Hydroxyhexanoyl-CoA <=> trans-Hex-2-enoyl-CoA + H2O (R04749, EC 4.2.1.17). Catalysed by enoyl-CoA hydratase: MFAL_06460, MFAL_15480, echA17, MFAL_37560; 3-hydroxyacyl-CoA dehydrogenase / enoyl-CoA hydratase / 3-hydroxybutyryl-CoA epimerase: MFAL_35840.
23) (S)-Hydroxyhexanoyl-CoA <=> 3-Oxohexanoyl-CoA. (S)-Hydroxyhexanoyl-CoA + NAD+ <=> 3-Oxohexanoyl-CoA + NADH + H+ (R04748, EC 1.1.1.35). Catalysed by 3-hydroxyacyl-CoA dehydrogenase / enoyl-CoA hydratase / 3-hydroxybutyryl-CoA epimerase: MFAL_35840.
24) 3-Oxohexanoyl-CoA <=> Butanoyl-CoA + Acetyl-CoA. Acetyl-CoA + Butanoyl-CoA <=> CoA + 3-Oxohexanoyl-CoA (R01177, EC 2.3.1.16, 2.3.1.9). Catalysed by acetyl-CoA C-acetyltransferase: MFAL_00430, MFAL_08480, fadA2 (MFAL_24550), MFAL_24710, MFAL_30300, MFAL_33710, MFAL_34580, MFAL_35830, MFAL_36520, MFAL_37590; acetyl-CoA acyltransferase: MFAL_00870, MFAL_26620, fadA6, MFAL_32990.
25) Butanoyl-CoA <=> Crotonoyl-CoA. Butanoyl-CoA + FAD <=> FADH2 + Crotonoyl-CoA (R01175, EC 1.3.3.6, 1.3.8.7). Catalysed by acyl-CoA oxidase: MFAL_14220; acyl-CoA dehydrogenase: MFAL_00850, MFAL_00880, MFAL_01560, acd, MFAL_13990, MFAL_16910, MFAL_25460, MFAL_30420, fadE13.
26) Crotonoyl-CoA <=> (S)-3-Hydroxybutanoyl-CoA. (S)-3-Hydroxybutanoyl-CoA <=> Crotonoyl-CoA + H2O (R03026, EC 4.2.1.17). Catalysed by enoyl-CoA hydratase: MFAL_06460, MFAL_15480, echA17, MFAL_37560; 3-hydroxyacyl-CoA dehydrogenase / enoyl-CoA hydratase / 3-hydroxybutyryl-CoA epimerase: MFAL_35840.
27) (S)-3-Hydroxybutanoyl-CoA <=> Acetoacetyl-CoA. (S)-3-Hydroxybutanoyl-CoA + NAD+ <=> Acetoacetyl-CoA + NADH + H+ (R01975, EC 1.1.1.35). Catalysed by 3-hydroxyacyl-CoA dehydrogenase / enoyl-CoA hydratase / 3-hydroxybutyryl-CoA epimerase: MFAL_35840.
28) Acetoacetyl-CoA <=> Acetyl-CoA. 2 Acetyl-CoA <=> CoA + Acetoacetyl-CoA (R00238, EC 2.3.1.16, 2.3.1.9). Catalysed by acetyl-CoA C-acetyltransferase: MFAL_00430, MFAL_08480, fadA2, MFAL_24710, MFAL_30300, MFAL_33710, MFAL_34580, MFAL_35830, MFAL_36520, MFAL_37590; acetyl-CoA acyltransferase: MFAL_00870, MFAL_26620, fadA6, MFAL_32990.

Reaction sequence 3
1) Acetyl-CoA <=> Malonyl-CoA. ATP + Acetyl-CoA + HCO3- <=> ADP + Orthophosphate + Malonyl-CoA (R00742, EC 6.4.1.2). Catalysed by acetyl-CoA carboxylase biotin carboxyl carrier protein: MFAL_18800; acetyl-CoA/propionyl-CoA/long-chain acyl-CoA carboxylase, biotin carboxylase, biotin carboxyl carrier protein: MFAL_19360; acetyl-CoA/propionyl-CoA carboxylase carboxyl transferase subunit: accD6 (MFAL_13650).
2) Malonyl-CoA + Acyl-carrier protein <=> Malonyl-[acyl-carrier protein]. Malonyl-CoA + Acyl-carrier protein <=> CoA + Malonyl-[acyl-carrier protein] (R01626, EC 2.3.1.39, 2.3.1.-). Catalysed by [acyl-carrier-protein] S-malonyltransferase: fabD (MFAL_13610); fatty acid synthase, bacteria type: MFAL_01750.
3) Long-chain acyl-CoA + Malonyl-[acyl-carrier protein] => Long-chain 3-oxoacyl-[acyl-carrier protein]. Long-chain acyl-CoA + Malonyl-[acyl-carrier protein] <=> Long-chain 3-oxoacyl-[acyl-carrier protein] + CoA + CO2 (R13257, EC 2.3.1.301). Catalysed by mycobacterial beta-ketoacyl-[acyl-carrier protein] synthase III: fabH (MFAL_31900).
4) From the product of step 2: Long-chain acyl-[acyl-carrier protein] + Malonyl-[acyl-carrier protein] => Long-chain 3-oxoacyl-[acyl-carrier protein]. Long-chain acyl-[acyl-carrier protein] + Malonyl-[acyl-carrier protein] <=> Long-chain 3-oxoacyl-[acyl-carrier protein] + CO2 + Acyl-carrier protein (R13258, EC 2.3.1.293). Catalysed by meromycolic acid 3-oxoacyl-[acyl-carrier protein] synthase I: MFAL_13630.
5) Long-chain 3-oxoacyl-[acyl-carrier protein] => Long-chain (3R)-3-hydroxyacyl-[acyl-carrier protein]. Long-chain (3R)-3-hydroxyacyl-[acyl-carrier protein] + NADP+ <=> Long-chain 3-oxoacyl-[acyl-carrier protein] + NADPH + H+ (R13259, EC 1.1.1.-). Catalysed by meromycolic acid 3-oxoacyl-[acyl-carrier protein] reductase: fabG1 (MFAL_06560).
6) Long-chain (3R)-3-hydroxyacyl-[acyl-carrier protein] => Long-chain trans-2-enoyl-[acyl-carrier protein]. Long-chain (3R)-3-hydroxyacyl-[acyl-carrier protein] <=> Long-chain trans-2-enoyl-[acyl-carrier protein] + H2O (R13260, EC 4.2.1.-). Catalysed by meromycolic acid (3R)-3-hydroxyacyl-[acyl-carrier protein] dehydratase HadA: MFAL_21750; meromycolic acid (3R)-3-hydroxyacyl-[acyl-carrier protein] dehydratase HadB: hadB (MFAL_21740); meromycolic acid (3R)-3-hydroxyacyl-[acyl-carrier protein] dehydratase HadAB: MFAL_09940.
7) Long-chain trans-2-enoyl-[acyl-carrier protein] => Long-chain acyl-[acyl-carrier protein]. Long-chain acyl-[acyl-carrier protein] + NAD+ <=> Long-chain trans-2-enoyl-[acyl-carrier protein] + NADH + H+ (R13261, EC 1.3.1.118). Catalysed by meromycolic acid enoyl-[acyl-carrier protein] reductase: MFAL_06570.
8) From the product of step 2: Very-long-chain acyl-[acyl-carrier protein] + Malonyl-[acyl-carrier protein] => Very-long-chain 3-oxoacyl-[acyl-carrier protein]. Very-long-chain acyl-[acyl-carrier protein] + Malonyl-[acyl-carrier protein] <=> Very-long-chain 3-oxoacyl-[acyl-carrier protein] + CO2 + Acyl-carrier protein (R13262, EC 2.3.1.293). Catalysed by meromycolic acid 3-oxoacyl-[acyl-carrier protein] synthase I: MFAL_13630.
9) Very-long-chain 3-oxoacyl-[acyl-carrier protein] => Very-long-chain (3R)-3-hydroxyacyl-[acyl-carrier protein]. Very-long-chain (3R)-3-hydroxyacyl-[acyl-carrier protein] + NADP+ <=> Very-long-chain 3-oxoacyl-[acyl-carrier protein] + NADPH + H+ (R13263, EC 1.1.1.-). Catalysed by meromycolic acid 3-oxoacyl-[acyl-carrier protein] reductase: fabG1.
10) Very-long-chain (3R)-3-hydroxyacyl-[acyl-carrier protein] => Very-long-chain trans-2-enoyl-[acyl-carrier protein]. Very-long-chain (3R)-3-hydroxyacyl-[acyl-carrier protein] <=> Very-long-chain trans-2-enoyl-[acyl-carrier protein] + H2O (R13264, EC 4.2.1.-). Catalysed by meromycolic acid (3R)-3-hydroxyacyl-[acyl-carrier protein] dehydratase HadA: MFAL_21750; meromycolic acid (3R)-3-hydroxyacyl-[acyl-carrier protein] dehydratase HadB: hadB; meromycolic acid (3R)-3-hydroxyacyl-[acyl-carrier protein] dehydratase HadAB: MFAL_09940.
11) Very-long-chain trans-2-enoyl-[acyl-carrier protein] => Very-long-chain acyl-[acyl-carrier protein]. Very-long-chain acyl-[acyl-carrier protein] + NAD+ <=> Very-long-chain trans-2-enoyl-[acyl-carrier protein] + NADH + H+ (R13265, EC 1.3.1.118). Catalysed by meromycolic acid enoyl-[acyl-carrier protein] reductase: MFAL_06570.
12) From the product of step 2: Ultra-long-chain mono-unsaturated acyl-[acyl-carrier protein] + Malonyl-[acyl-carrier protein] <=> Ultra-long-chain mono-unsaturated 3-oxo-fatty acyl-[acyl-carrier protein]. Ultra-long-chain mono-unsaturated acyl-[acyl-carrier protein] + Malonyl-[acyl-carrier protein] <=> Ultra-long-chain mono-unsaturated 3-oxo-fatty acyl-[acyl-carrier protein] + CO2 + Acyl-carrier protein (R13266, EC 2.3.1.293). Catalysed by meromycolic acid 3-oxoacyl-[acyl-carrier protein] synthase I: MFAL_13630.
13) Ultra-long-chain mono-unsaturated 3-oxo-fatty acyl-[acyl-carrier protein] <=> Ultra-long-chain mono-unsaturated (3R)-3-hydroxyacyl-[acyl-carrier protein]. Ultra-long-chain mono-unsaturated (3R)-3-hydroxyacyl-[acyl-carrier protein] + NADP+ <=> Ultra-long-chain mono-unsaturated 3-oxo-fatty acyl-[acyl-carrier protein] + NADPH + H+ (R13267, EC 1.1.1.-). Catalysed by meromycolic acid 3-oxoacyl-[acyl-carrier protein] reductase: fabG1.
14) Ultra-long-chain mono-unsaturated (3R)-3-hydroxyacyl-[acyl-carrier protein] <=> Ultra-long-chain mono-unsaturated trans-2-enoyl-[acyl-carrier protein]. Ultra-long-chain mono-unsaturated (3R)-3-hydroxyacyl-[acyl-carrier protein] <=> Ultra-long-chain mono-unsaturated trans-2-enoyl-[acyl-carrier protein] + H2O (R13268, EC 4.2.1.-). Catalysed by meromycolic acid (3R)-3-hydroxyacyl-[acyl-carrier protein] dehydratase HadA: MFAL_21750; meromycolic acid (3R)-3-hydroxyacyl-[acyl-carrier protein] dehydratase HadB: hadB; meromycolic acid (3R)-3-hydroxyacyl-[acyl-carrier protein] dehydratase HadAB: MFAL_09940.
15) Ultra-long-chain mono-unsaturated trans-2-enoyl-[acyl-carrier protein] <=> Ultra-long-chain mono-unsaturated acyl-[acyl-carrier protein]. Ultra-long-chain mono-unsaturated acyl-[acyl-carrier protein] + NAD+ <=> Ultra-long-chain mono-unsaturated trans-2-enoyl-[acyl-carrier protein] + NADH + H+ (R13269, EC 1.3.1.118). Catalysed by meromycolic acid enoyl-[acyl-carrier protein] reductase: MFAL_06570.
16) From the product of step 2: Ultra-long-chain di-unsaturated acyl-[acyl-carrier protein] + Malonyl-[acyl-carrier protein] <=> Ultra-long-chain di-unsaturated 3-oxo-fatty acyl-[acyl-carrier protein]. Ultra-long-chain di-unsaturated acyl-[acyl-carrier protein] + Malonyl-[acyl-carrier protein] <=> Ultra-long-chain di-unsaturated 3-oxo-fatty acyl-[acyl-carrier protein] + CO2 + Acyl-carrier protein (R13270, EC 2.3.1.294). Catalysed by meromycolic acid 3-oxoacyl-[acyl-carrier protein] synthase II: MFAL_13640.
17) Ultra-long-chain di-unsaturated 3-oxo-fatty acyl-[acyl-carrier protein] <=> Ultra-long-chain di-unsaturated (3R)-3-hydroxyacyl-[acyl-carrier protein]. Ultra-long-chain di-unsaturated (3R)-3-hydroxyacyl-[acyl-carrier protein] + NADP+ <=> Ultra-long-chain di-unsaturated 3-oxo-fatty acyl-[acyl-carrier protein] + NADPH + H+ (R13271, EC 1.1.1.-). Catalysed by meromycolic acid 3-oxoacyl-[acyl-carrier protein] reductase: fabG1.
18) Ultra-long-chain di-unsaturated (3R)-3-hydroxyacyl-[acyl-carrier protein] <=> Ultra-long-chain di-unsaturated trans-2-enoyl-[acyl-carrier protein]. Ultra-long-chain di-unsaturated (3R)-3-hydroxyacyl-[acyl-carrier protein] <=> Ultra-long-chain di-unsaturated trans-2-enoyl-[acyl-carrier protein] + H2O (R13272, EC 4.2.1.-). Catalysed by meromycolic acid (3R)-3-hydroxyacyl-[acyl-carrier protein] dehydratase HadB: hadB; meromycolic acid (3R)-3-hydroxyacyl-[acyl-carrier protein] dehydratase HadC: MFAL_21730; meromycolic acid (3R)-3-hydroxyacyl-[acyl-carrier protein] dehydratase HadD: MFAL_22340.
19) Ultra-long-chain di-unsaturated trans-2-enoyl-[acyl-carrier protein] <=> Ultra-long-chain di-unsaturated acyl-[acyl-carrier protein]. Ultra-long-chain di-unsaturated acyl-[acyl-carrier protein] + NAD+ <=> Ultra-long-chain di-unsaturated trans-2-enoyl-[acyl-carrier protein] + NADH + H+ (R13273, EC 1.3.1.118). Catalysed by meromycolic acid enoyl-[acyl-carrier protein] reductase: MFAL_06570.

Reaction sequence 4
1) Acetyl-CoA + Oxaloacetate <=> Citrate. Citrate + CoA <=> Acetyl-CoA + H2O + Oxaloacetate (R00351, EC 2.3.3.1, 2.3.3.5). Catalysed by citrate synthase: gltA (MFAL_36080); 2-methylcitrate synthase: gltA1 (MFAL_03270).
2) Citrate <=> Isocitrate. Citrate <=> cis-Aconitate + H2O (R01325, EC 4.2.1.3). Catalysed by aconitate hydratase A / 2-methylisocitrate dehydratase: MFAL_16860. Then: Isocitrate <=> cis-Aconitate + H2O (R01900, EC 4.2.1.3). Catalysed by aconitate hydratase A / 2-methylisocitrate dehydratase: MFAL_16860. Alternatively: Citrate <=> Isocitrate (R01324, EC 4.2.1.3). Catalysed by aconitate hydratase A / 2-methylisocitrate dehydratase: MFAL_16860.
3) Isocitrate <=> 2-Oxoglutarate. Isocitrate + NADP+ <=> Oxalosuccinate + NADPH + H+ (R01899, EC 1.1.1.42). Catalysed by isocitrate dehydrogenase: icd2 (MFAL_11130). Then: Oxalosuccinate <=> 2-Oxoglutarate + CO2 (R00268, EC 1.1.1.42). Catalysed by isocitrate dehydrogenase: icd2. Alternatively: Isocitrate + NADP+ <=> 2-Oxoglutarate + CO2 + NADPH + H+ (R00267, EC 1.1.1.42). Catalysed by isocitrate dehydrogenase: icd2.
4) 2-Oxoglutarate + Enzyme N6-(lipoyl)lysine => [Dihydrolipoyllysine-residue succinyltransferase] S-succinyldihydrolipoyllysine. 2-Oxoglutarate + Thiamin diphosphate <=> 3-Carboxy-1-hydroxypropyl-ThPP + CO2 (R00621, EC 1.2.4.2). Catalysed by multifunctional 2-oxoglutarate metabolism enzyme: kgd (MFAL_39190). Then: 3-Carboxy-1-hydroxypropyl-ThPP + Enzyme N6-(lipoyl)lysine <=> [Dihydrolipoyllysine-residue succinyltransferase] S-succinyldihydrolipoyllysine + Thiamin diphosphate (R03316, EC 1.2.4.2). Catalysed by multifunctional 2-oxoglutarate metabolism enzyme: kgd. Alternatively: 2-Oxoglutarate + Enzyme N6-(lipoyl)lysine <=> [Dihydrolipoyllysine-residue succinyltransferase] S-succinyldihydrolipoyllysine + CO2 (R01700, EC 1.2.4.2). Catalysed by multifunctional 2-oxoglutarate metabolism enzyme: kgd.
5) [Dihydrolipoyllysine-residue succinyltransferase] S-succinyldihydrolipoyllysine => Succinyl-CoA + Enzyme N6-(dihydrolipoyl)lysine. Succinyl-CoA + Enzyme N6-(dihydrolipoyl)lysine <=> CoA + [Dihydrolipoyllysine-residue succinyltransferase] S-succinyldihydrolipoyllysine (R02570, EC 2.3.1.61). Catalysed by multifunctional 2-oxoglutarate metabolism enzyme: kgd.
6) Enzyme N6-(dihydrolipoyl)lysine <=> Enzyme N6-(lipoyl)lysine. Enzyme N6-(dihydrolipoyl)lysine + NAD+ <=> Enzyme N6-(lipoyl)lysine + NADH + H+ (R07618, EC 1.8.1.4). Catalysed by dihydrolipoyl dehydrogenase: lpdA_1 (MFAL_22700), lpdA_2 (MFAL_31720).
* Alternative to steps 4-5: 2-Oxoglutarate <=> Succinyl-CoA. 2 Reduced ferredoxin + Succinyl-CoA + CO2 + 2 H+ <=> 2 Oxidized ferredoxin + 2-Oxoglutarate + CoA (R01197, EC 1.2.7.11, 1.2.7.3). Catalysed by 2-oxoglutarate/2-oxoacid ferredoxin oxidoreductase subunit alpha: MFAL_14990; 2-oxoglutarate/2-oxoacid ferredoxin oxidoreductase subunit beta: korB (MFAL_14980).
7) Succinyl-CoA <=> Succinate. ATP + Succinate + CoA <=> ADP + Orthophosphate + Succinyl-CoA (R00405, EC 6.2.1.5). Catalysed by succinyl-CoA synthetase alpha subunit: sucD (MFAL_36510); succinyl-CoA synthetase beta subunit: sucC (MFAL_36500).
8) Succinate <=> Fumarate. Quinone + Succinate <=> Hydroquinone + Fumarate (R02164, EC 1.3.5.1). Catalysed by succinate dehydrogenase flavoprotein subunit: sdhA_1 (MFAL_11750), MFAL_19660, sdhA_2 (MFAL_24490); succinate dehydrogenase iron-sulfur subunit: MFAL_11740, sdhB (MFAL_19670), MFAL_24500; succinate dehydrogenase cytochrome b subunit: MFAL_11760, MFAL_19640; succinate dehydrogenase membrane anchor subunit: MFAL_19650.
9) Fumarate <=> (S)-Malate. (S)-Malate <=> Fumarate + H2O (R01082, EC 4.2.1.2). Catalysed by fumarate hydratase, class II: fumC (MFAL_37860).
10) (S)-Malate <=> Oxaloacetate. (S)-Malate + NAD+ <=> Oxaloacetate + NADH + H+ (R00342, EC 1.1.1.37). Catalysed by malate dehydrogenase: mdh (MFAL_19380). Alternatively: (S)-Malate + Quinone <=> Oxaloacetate + Hydroquinone (R00361, EC 1.1.5.4). Catalysed by malate dehydrogenase (quinone): mqo (MFAL_03060).

Reaction sequence 5
1) 5-Phospho-alpha-D-ribose 1-diphosphate + L-Glutamine <=> 5-Phosphoribosylamine. 5-Phosphoribosylamine + Diphosphate + L-Glutamate <=> L-Glutamine + 5-Phospho-alpha-D-ribose 1-diphosphate + H2O (R01072, EC 2.4.2.14). Catalysed by amidophosphoribosyltransferase: purF (MFAL_35210).
2) 5-Phosphoribosylamine <=> 5'-Phosphoribosylglycinamide. ATP + 5-Phosphoribosylamine + Glycine <=> ADP + Orthophosphate + 5'-Phosphoribosylglycinamide (R04144, EC 6.3.4.13). Catalysed by phosphoribosylamine---glycine ligase: purD (MFAL_34330).

Name of this pathway: Metabolic pathways - Mycolicibacterium fallax
KEGG pathway mfx01100
Class: Pathway map
